One subsystem of KBase model GCF_000982825.1, a genome-scale metabolic model of Cronobacter sakazakii: 3 reactions and 4 genes.
The model file names no subsystems; reactions are grouped by the subsystem or pathway that their identifiers have in BiGG, VMH, KEGG or MetaCyc, so a group may be only a fragment of its pathway.

- ATP + L-Alanine + UDP-MurNAc => ADP + Phosphate + H+ + UDP-N-acetylmuramoyl-L-alanine in the cytosol. UDP-N-acetylmuramate:L-alanine ligase (ADP-forming) (EC 6.3.2.8), encoded by CSK29544_RS00900.
- ATP + D-Glutamate + UDP-N-acetylmuramoyl-L-alanine => ADP + Phosphate + H+ + UDP-N-acetylmuramoyl-L-alanyl-D-glutamate in the cytosol. UDP-N-acetylmuramoyl-L-alanine:D-glutamate ligase(ADP-forming) (EC 6.3.2.9), encoded by CSK29544_RS00915.
- L-Glutamate <=> D-Glutamate in the cytosol. glutamate racemase (EC 5.1.1.3), encoded by CSK29544_RS06760 and CSK29544_RS03735.

Genes: CSK29544_RS00900, CSK29544_RS00915, CSK29544_RS06760, CSK29544_RS03735

Subsystem: D-Glutamine and D-glutamate metabolism